Pentose phosphate pathway in Akkermansia muciniphila ATCC BAA 835
Subsystem of EMBL GEMs Akkermansia muciniphila ATCC BAA 835, a genome-scale metabolic model of Akkermansia muciniphila ATCC BAA 835. It holds 7 reactions and 4 genes.
The model file names no subsystems; reactions are grouped by the subsystem or pathway that their identifiers have in BiGG, VMH, KEGG or MetaCyc, so a group may be only a fragment of its pathway.

reaction | equation | compartment | EC | gene rule | PMID
RPI: Ribose-5-phosphate isomerase | Alpha-D-Ribose 5-phosphate <-> D-Ribulose 5-phosphate | cytosol | 5.3.1.6 | - | -
RPE: Ribulose 5-phosphate 3-epimerase | D-Ribulose 5-phosphate <-> D-Xylulose 5-phosphate | cytosol | 5.1.3.1 | WP_012420687.1 | -
TKT1: Transketolase | Alpha-D-Ribose 5-phosphate + D-Xylulose 5-phosphate <-> Glyceraldehyde 3-phosphate + Sedoheptulose 7-phosphate | cytosol | 2.2.1.1 | WP_012419583.1 | -
TALA: Transaldolase | Glyceraldehyde 3-phosphate + Sedoheptulose 7-phosphate <-> D-Erythrose 4-phosphate + D-Fructose 6-phosphate | cytosol | 2.2.1.2 | - | -
FBA3: Sedoheptulose 1,7-bisphosphate D-glyceraldehyde-3-phosphate-lyase | Sedoheptulose 1,7-bisphosphate <-> Dihydroxyacetone phosphate + D-Erythrose 4-phosphate | cytosol | 4.1.2.13 | - | -
TKT2: Transketolase | D-Erythrose 4-phosphate + D-Xylulose 5-phosphate <-> D-Fructose 6-phosphate + Glyceraldehyde 3-phosphate | cytosol | 2.2.1.1 | WP_012419583.1 | -
PFK_3: Phosphofructokinase (s7p) | ATP + Sedoheptulose 7-phosphate -> ADP + H+ + Sedoheptulose 1,7-bisphosphate | cytosol | 2.7.1.11 | WP_012419269.1 or GOZ73_RS09315 [WP_012420704_1] | -